A KEGG organism pathway
Organism: Campylobacter coli FB1 (Prokaryotes > Bacteria > Campylobacterota > Campylobacter)
Projected from a reference pathway through KEGG orthologs, so not all of it need apply to this organism.

[Reaction sequence 1 (genes listed for only part of it)]
1) Pyruvate => (R)-2-Methylmalate. Reaction R07399. No gene is listed for this step.
2) (R)-2-Methylmalate <=> 2-Methylmaleate. (R)-2-Methylmalate <=> 2-Methylmaleate + H2O (R03896, EC 4.2.1.35). Catalysed by 3-isopropylmalate/(R)-2-methylmalate dehydratase large subunit: leuC (VC76_08550); 3-isopropylmalate/(R)-2-methylmalate dehydratase small subunit: leuD1 (VC76_08545).
3) 2-Methylmaleate <=> D-erythro-3-Methylmalate. 2-Methylmaleate + H2O <=> D-erythro-3-Methylmalate (R03898, EC 4.2.1.35). Catalysed by 3-isopropylmalate/(R)-2-methylmalate dehydratase large subunit: leuC; 3-isopropylmalate/(R)-2-methylmalate dehydratase small subunit: leuD1.
4) D-erythro-3-Methylmalate <=> 2-Oxobutanoate. 2-Oxobutanoate + CO2 + NADH + H+ <=> D-erythro-3-Methylmalate + NAD+ (R00994, EC 1.1.1.85). Catalysed by 3-isopropylmalate dehydrogenase: leuB (VC76_08555).

[Further reactions]
- Pyruvate => (S)-2-Acetolactate. (S)-2-Acetolactate + CO2 <=> 2 Pyruvate (R00226, EC 2.2.1.6). Catalysed by acetolactate synthase I/II/III large subunit: ilvB_1 (VC76_05600), ilvB_2 (VC76_06410); acetolactate synthase I/III small subunit: ilvH (VC76_06405).
- Itaconate <=> Itaconyl-CoA. ATP + Itaconate + CoA <=> ADP + Orthophosphate + Itaconyl-CoA (R02404, EC 6.2.1.5). Catalysed by succinyl-CoA synthetase alpha subunit: sucD (VC76_02785); succinyl-CoA synthetase beta subunit: sucC (VC76_02780).
- Itaconyl-CoA <=> Itaconate. Succinyl-CoA + Itaconate <=> Succinate + Itaconyl-CoA (R02407, EC 2.8.3.-). Catalysed by itaconate CoA-transferase: frc (VC76_02325).
- (3S)-Citramalyl-CoA <=> Pyruvate. (3S)-Citramalyl-CoA <=> Acetyl-CoA + Pyruvate (R00237, EC 4.1.3.25). Catalysed by (S)-citramalyl-CoA lyase: citE (VC76_02330).
- (3S)-Citramalyl-CoA <=> Itaconyl-CoA. (3S)-Citramalyl-CoA <=> Itaconyl-CoA + H2O (R02491, EC 4.2.1.56). Catalysed by itaconyl-CoA hydratase / mesaconyl-C4 CoA hydratase: VC76_02320.
- (S)-2-Methylmalate <=> (3S)-Citramalyl-CoA. Succinyl-CoA + (S)-2-Methylmalate <=> Succinate + (3S)-Citramalyl-CoA (R03154, EC 2.8.3.22). Catalysed by itaconate CoA-transferase: frc.

This pathway is C5-Branched dibasic acid metabolism - Campylobacter coli FB1.
KEGG pathway ccof00660
Class: Metabolism > Carbohydrate metabolism
